modelKMX_COL (edkerk/pcSecYeastSpecies): Transport (part 60 of 111)
Organism: an organism or community that the file does not name
21465 reactions and 269 genes.
The model file names no subsystems; reactions are grouped by the subsystem or pathway that their identifiers have in BiGG, VMH, KEGG or MetaCyc, so a group may be only a fragment of its pathway.

9824. KLMA 30539 M8 GNG G4 mature GLER COPI uncoating and fission Rer1p Ret2p Cop1p Sec27p Sec21p Bet1p (KLMA_30539_GLER_COPI_uncoating_and_fission_sec_Rer1p_Ret2p_Cop1p_Sec27p_Sec21p_Bet1p_complex)
   KLMA 30539 M8 GNG G4 mature COPI G1 [cytoplasm] => KLMA_30539_mature [endoplasmic reticulum]

9825. KLMA_30545 Signal peptidase (KLMA_30545_co_translation_TC_sec_SPC_complex)
   H2O [cytoplasm] + KLMA 30545 translocate 3 [cytoplasm] => KLMA_30545 [endoplasmic reticulum] + KLMA_30545_sp [endoplasmic reticulum]

9826. KLMA_30545_ERNG_NG_OSTC_complex ER N-glycosylation (KLMA_30545_ERNG_NG_sec_OSTC_complex)
   5 Glucose(3)Mannose(9)GlucoseNAc(2)-PP-dolichol [endoplasmic reticulum] + KLMA_30545 [endoplasmic reticulum] => 5 dolichyl phosphate[endoplasmic reticulum] + KLMA_30545_G3M9 [endoplasmic reticulum]

9827. KLMA_30545_export sp to cytosol (KLMA_30545_export_sp_to_c)
   KLMA_30545_sp [endoplasmic reticulum] => KLMA 30545 sp [cytoplasm]

9828. KLMA_30545_M9_Survaliancecplx formation of misfoled protein_Yos9p_Hrd1p_Hrd3p (KLMA_30545_ERADL_sec_Sbh1p_Sss1p_Ssh1p_Cdc48p_Ubx2p_Ufd1p_Npl4p_complex)
   8 Ubiquitin for Transfer [cytoplasm] + KLMA_30545_M9_misf_G5 [endoplasmic reticulum] => 8 Ubiquitin [cytoplasm] + KLMA 30545 M9 misf G6 [cytoplasm]

9829. KLMA 30545 M9 ERAD sec Dsk2p Rad23p Png1p Uba1p complex (KLMA_30545_ERAD7A_sec_Dsk2p_Rad23p_Png1p_Uba1p_complex)
   KLMA 30545 M9 misf G6 [cytoplasm] => 10 N-acetyl-alpha-D-glucosamine 1-phosphate [cytoplasm] + 35 D-mannose [endoplasmic reticulum] + KLMA 30545 misfolding [cytoplasm]

9830. KLMA 30545 M8 GNG G4 mature transportFromGolgiToOthercompartment (KLMA_30545_transportFromGolgiToOthercompartment)
   KLMA 30545 M8 GNG G4 mature[Golgi] [Golgi] => KLMA 30545 folding [cytoplasm]

9831. KLMA_30583_Post_translation_PSTA_sec_BIP_NEFS_complex
   15 ATP [cytoplasm] + 15 H2O [cytoplasm] + KLMA 30583 translocate 3 [cytoplasm] => 15 H+ [cytoplasm] + 15 ADP [cytoplasm] + 15 phosphate [cytoplasm] + KLMA_30583 [endoplasmic reticulum]

9832. KLMA_30583_Survaliancecplx formation of misfoled protein_Yos9p_Hrd1p_Hrd3p (KLMA_30583_ERADL_sec_Sbh1p_Sss1p_Ssh1p_Cdc48p_Ubx2p_Ufd1p_Npl4p_complex)
   8 Ubiquitin for Transfer [cytoplasm] + KLMA_30583_misf_G5 [endoplasmic reticulum] => 8 Ubiquitin [cytoplasm] + KLMA 30583 misf G6 [cytoplasm]

9833. KLMA 30583 mature LDSV Arf1p Sec3p Sec5p Sec6p Sec8p Sec10p Sec15p Exo70p Exo84p Sec4p Chc1p Clc1p (KLMA_30583_LDSV_sec_Arf1p_Sec3p_Sec5p_Sec6p_Sec8p_Sec10p_Sec15p_Exo70p_Exo84p_Sec4p_Chc1p_Clc1p_complex)
   H2O [cytoplasm] + GTP [cytoplasm] + KLMA 30583 mature[Golgi] [Golgi] => H+ [cytoplasm] + phosphate [cytoplasm] + GDP [cytoplasm] + KLMA_30583_folding [cell envelope]

9834. r_1353_2_complex_formation
   KLMA_30583_folding [cell envelope] => r 1353 2 complex [cytoplasm]

9835. KLMA_30595_Post_translation_PSTA_sec_BIP_NEFS_complex
   17 ATP [cytoplasm] + 17 H2O [cytoplasm] + KLMA 30595 translocate 3 [cytoplasm] => 17 H+ [cytoplasm] + 17 ADP [cytoplasm] + 17 phosphate [cytoplasm] + KLMA_30595 [endoplasmic reticulum]

9836. KLMA_30595_Survaliancecplx formation of misfoled protein_Yos9p_Hrd1p_Hrd3p (KLMA_30595_ERADL_sec_Sbh1p_Sss1p_Ssh1p_Cdc48p_Ubx2p_Ufd1p_Npl4p_complex)
   8 Ubiquitin for Transfer [cytoplasm] + KLMA_30595_misf_G5 [endoplasmic reticulum] => 8 Ubiquitin [cytoplasm] + KLMA 30595 misf G6 [cytoplasm]

9837. KLMA 30595 mature LDSV Arf1p Sec3p Sec5p Sec6p Sec8p Sec10p Sec15p Exo70p Exo84p Sec4p Chc1p Clc1p (KLMA_30595_LDSV_sec_Arf1p_Sec3p_Sec5p_Sec6p_Sec8p_Sec10p_Sec15p_Exo70p_Exo84p_Sec4p_Chc1p_Clc1p_complex)
   H2O [cytoplasm] + GTP [cytoplasm] + KLMA 30595 mature[Golgi] [Golgi] => H+ [cytoplasm] + phosphate [cytoplasm] + GDP [cytoplasm] + KLMA_30595_folding [cell envelope]

9838. r_0455_3_complex_formation
   KLMA_30595_folding [cell envelope] => r 0455 3 complex [cytoplasm]

9839. KLMA_30601_Post_translation_PSTA_sec_BIP_NEFS_complex
   14 ATP [cytoplasm] + 14 H2O [cytoplasm] + KLMA 30601 translocate 3 [cytoplasm] => 14 H+ [cytoplasm] + 14 ADP [cytoplasm] + 14 phosphate [cytoplasm] + KLMA_30601 [endoplasmic reticulum]

9840. KLMA_30601_Survaliancecplx formation of misfoled protein_Yos9p_Hrd1p_Hrd3p (KLMA_30601_ERADL_sec_Sbh1p_Sss1p_Ssh1p_Cdc48p_Ubx2p_Ufd1p_Npl4p_complex)
   8 Ubiquitin for Transfer [cytoplasm] + KLMA_30601_misf_G5 [endoplasmic reticulum] => 8 Ubiquitin [cytoplasm] + KLMA 30601 misf G6 [cytoplasm]

9841. KLMA 30601 mature LDSV Arf1p Sec3p Sec5p Sec6p Sec8p Sec10p Sec15p Exo70p Exo84p Sec4p Chc1p Clc1p (KLMA_30601_LDSV_sec_Arf1p_Sec3p_Sec5p_Sec6p_Sec8p_Sec10p_Sec15p_Exo70p_Exo84p_Sec4p_Chc1p_Clc1p_complex)
   H2O [cytoplasm] + GTP [cytoplasm] + KLMA 30601 mature[Golgi] [Golgi] => H+ [cytoplasm] + phosphate [cytoplasm] + GDP [cytoplasm] + KLMA_30601_folding [cell envelope]

9842. r_1383_6_fwd_complex_formation
   KLMA_30601_folding [cell envelope] => r 1383 6 fwd complex [cytoplasm]

9843. r_1383_6_rvs_complex_formation
   KLMA_30601_folding [cell envelope] => r 1383 6 rvs complex [cytoplasm]

9844. r_1478_12_fwd_complex_formation
   KLMA_30601_folding [cell envelope] => r 1478 12 fwd complex [cytoplasm]

9845. r_1478_12_rvs_complex_formation
   KLMA_30601_folding [cell envelope] => r 1478 12 rvs complex [cytoplasm]

9846. r_1705_1_fwd_complex_formation
   KLMA_30601_folding [cell envelope] => r 1705 1 fwd complex [cytoplasm]

9847. r_1705_1_rvs_complex_formation
   KLMA_30601_folding [cell envelope] => r 1705 1 rvs complex [cytoplasm]

9848. KLMA_30607_Post_translation_PSTA_sec_BIP_NEFS_complex
   17 ATP [cytoplasm] + 17 H2O [cytoplasm] + KLMA 30607 translocate 3 [cytoplasm] => 17 H+ [cytoplasm] + 17 ADP [cytoplasm] + 17 phosphate [cytoplasm] + KLMA_30607 [endoplasmic reticulum]

9849. KLMA_30607_Survaliancecplx formation of misfoled protein_Yos9p_Hrd1p_Hrd3p (KLMA_30607_ERADL_sec_Sbh1p_Sss1p_Ssh1p_Cdc48p_Ubx2p_Ufd1p_Npl4p_complex)
   8 Ubiquitin for Transfer [cytoplasm] + KLMA_30607_misf_G5 [endoplasmic reticulum] => 8 Ubiquitin [cytoplasm] + KLMA 30607 misf G6 [cytoplasm]

9850. KLMA 30607 mature LDSV Arf1p Sec3p Sec5p Sec6p Sec8p Sec10p Sec15p Exo70p Exo84p Sec4p Chc1p Clc1p (KLMA_30607_LDSV_sec_Arf1p_Sec3p_Sec5p_Sec6p_Sec8p_Sec10p_Sec15p_Exo70p_Exo84p_Sec4p_Chc1p_Clc1p_complex)
   H2O [cytoplasm] + GTP [cytoplasm] + KLMA 30607 mature[Golgi] [Golgi] => H+ [cytoplasm] + phosphate [cytoplasm] + GDP [cytoplasm] + KLMA_30607_folding [cell envelope]

9851. r_1321_22_fwd_complex_formation
   KLMA_30607_folding [cell envelope] => r 1321 22 fwd complex [cytoplasm]

9852. r_1321_22_rvs_complex_formation
   KLMA_30607_folding [cell envelope] => r 1321 22 rvs complex [cytoplasm]

9853. r_1323_22_fwd_complex_formation
   KLMA_30607_folding [cell envelope] => r 1323 22 fwd complex [cytoplasm]

9854. r_1323_22_rvs_complex_formation
   KLMA_30607_folding [cell envelope] => r 1323 22 rvs complex [cytoplasm]

9855. r_1324_22_fwd_complex_formation
   KLMA_30607_folding [cell envelope] => r 1324 22 fwd complex [cytoplasm]

9856. r_1324_22_rvs_complex_formation
   KLMA_30607_folding [cell envelope] => r 1324 22 rvs complex [cytoplasm]

9857. r_1331_22_fwd_complex_formation
   KLMA_30607_folding [cell envelope] => r 1331 22 fwd complex [cytoplasm]

9858. r_1331_22_rvs_complex_formation
   KLMA_30607_folding [cell envelope] => r 1331 22 rvs complex [cytoplasm]

9859. r_1334_22_fwd_complex_formation
   KLMA_30607_folding [cell envelope] => r 1334 22 fwd complex [cytoplasm]

9860. r_1334_22_rvs_complex_formation
   KLMA_30607_folding [cell envelope] => r 1334 22 rvs complex [cytoplasm]

9861. r_1335_22_fwd_complex_formation
   KLMA_30607_folding [cell envelope] => r 1335 22 fwd complex [cytoplasm]

9862. r_1335_22_rvs_complex_formation
   KLMA_30607_folding [cell envelope] => r 1335 22 rvs complex [cytoplasm]

9863. r_1336_22_fwd_complex_formation
   KLMA_30607_folding [cell envelope] => r 1336 22 fwd complex [cytoplasm]

9864. r_1336_22_rvs_complex_formation
   KLMA_30607_folding [cell envelope] => r 1336 22 rvs complex [cytoplasm]

9865. r_1337_22_fwd_complex_formation
   KLMA_30607_folding [cell envelope] => r 1337 22 fwd complex [cytoplasm]

9866. r_1337_22_rvs_complex_formation
   KLMA_30607_folding [cell envelope] => r 1337 22 rvs complex [cytoplasm]

9867. r_1338_22_fwd_complex_formation
   KLMA_30607_folding [cell envelope] => r 1338 22 fwd complex [cytoplasm]

9868. r_1338_22_rvs_complex_formation
   KLMA_30607_folding [cell envelope] => r 1338 22 rvs complex [cytoplasm]

9869. r_1339_22_fwd_complex_formation
   KLMA_30607_folding [cell envelope] => r 1339 22 fwd complex [cytoplasm]

9870. r_1339_22_rvs_complex_formation
   KLMA_30607_folding [cell envelope] => r 1339 22 rvs complex [cytoplasm]

9871. r_1343_22_fwd_complex_formation
   KLMA_30607_folding [cell envelope] => r 1343 22 fwd complex [cytoplasm]

9872. r_1343_22_rvs_complex_formation
   KLMA_30607_folding [cell envelope] => r 1343 22 rvs complex [cytoplasm]

9873. r_1344_22_fwd_complex_formation
   KLMA_30607_folding [cell envelope] => r 1344 22 fwd complex [cytoplasm]

9874. r_1344_22_rvs_complex_formation
   KLMA_30607_folding [cell envelope] => r 1344 22 rvs complex [cytoplasm]

9875. r_1350_22_fwd_complex_formation
   KLMA_30607_folding [cell envelope] => r 1350 22 fwd complex [cytoplasm]

9876. r_1350_22_rvs_complex_formation
   KLMA_30607_folding [cell envelope] => r 1350 22 rvs complex [cytoplasm]

9877. r_1355_22_fwd_complex_formation
   KLMA_30607_folding [cell envelope] => r 1355 22 fwd complex [cytoplasm]

9878. r_1355_22_rvs_complex_formation
   KLMA_30607_folding [cell envelope] => r 1355 22 rvs complex [cytoplasm]

9879. r_1380_20_fwd_complex_formation
   KLMA_30607_folding [cell envelope] => r 1380 20 fwd complex [cytoplasm]

9880. r_1380_20_rvs_complex_formation
   KLMA_30607_folding [cell envelope] => r 1380 20 rvs complex [cytoplasm]

9881. r_1381_20_fwd_complex_formation
   KLMA_30607_folding [cell envelope] => r 1381 20 fwd complex [cytoplasm]

9882. r_1381_20_rvs_complex_formation
   KLMA_30607_folding [cell envelope] => r 1381 20 rvs complex [cytoplasm]

9883. r_1382_23_fwd_complex_formation
   KLMA_30607_folding [cell envelope] => r 1382 23 fwd complex [cytoplasm]

9884. r_1382_23_rvs_complex_formation
   KLMA_30607_folding [cell envelope] => r 1382 23 rvs complex [cytoplasm]

9885. r_1390_22_fwd_complex_formation
   KLMA_30607_folding [cell envelope] => r 1390 22 fwd complex [cytoplasm]

9886. r_1390_22_rvs_complex_formation
   KLMA_30607_folding [cell envelope] => r 1390 22 rvs complex [cytoplasm]

9887. r_1398_22_fwd_complex_formation
   KLMA_30607_folding [cell envelope] => r 1398 22 fwd complex [cytoplasm]

9888. r_1398_22_rvs_complex_formation
   KLMA_30607_folding [cell envelope] => r 1398 22 rvs complex [cytoplasm]

9889. r_1426_14_fwd_complex_formation
   KLMA_30607_folding [cell envelope] => r 1426 14 fwd complex [cytoplasm]

9890. r_1426_14_rvs_complex_formation
   KLMA_30607_folding [cell envelope] => r 1426 14 rvs complex [cytoplasm]

9891. r_1434_14_fwd_complex_formation
   KLMA_30607_folding [cell envelope] => r 1434 14 fwd complex [cytoplasm]

9892. r_1434_14_rvs_complex_formation
   KLMA_30607_folding [cell envelope] => r 1434 14 rvs complex [cytoplasm]

9893. r_1562_22_fwd_complex_formation
   KLMA_30607_folding [cell envelope] => r 1562 22 fwd complex [cytoplasm]

9894. r_1562_22_rvs_complex_formation
   KLMA_30607_folding [cell envelope] => r 1562 22 rvs complex [cytoplasm]

9895. r_1568_22_fwd_complex_formation
   KLMA_30607_folding [cell envelope] => r 1568 22 fwd complex [cytoplasm]

9896. r_1568_22_rvs_complex_formation
   KLMA_30607_folding [cell envelope] => r 1568 22 rvs complex [cytoplasm]

9897. r_1569_22_fwd_complex_formation
   KLMA_30607_folding [cell envelope] => r 1569 22 fwd complex [cytoplasm]

9898. r_1569_22_rvs_complex_formation
   KLMA_30607_folding [cell envelope] => r 1569 22 rvs complex [cytoplasm]

9899. r_1585_22_fwd_complex_formation
   KLMA_30607_folding [cell envelope] => r 1585 22 fwd complex [cytoplasm]

9900. r_1585_22_rvs_complex_formation
   KLMA_30607_folding [cell envelope] => r 1585 22 rvs complex [cytoplasm]

9901. KLMA_30617 Signal peptidase (KLMA_30617_co_translation_TC_sec_SPC_complex)
   H2O [cytoplasm] + KLMA 30617 translocate 3 [cytoplasm] => KLMA_30617 [endoplasmic reticulum] + KLMA_30617_sp [endoplasmic reticulum]

9902. KLMA_30617_ERNG_NG_OSTC_complex ER N-glycosylation (KLMA_30617_ERNG_NG_sec_OSTC_complex)
   2 Glucose(3)Mannose(9)GlucoseNAc(2)-PP-dolichol [endoplasmic reticulum] + KLMA_30617 [endoplasmic reticulum] => 2 dolichyl phosphate[endoplasmic reticulum] + KLMA_30617_G3M9 [endoplasmic reticulum]

9903. KLMA_30617_export sp to cytosol (KLMA_30617_export_sp_to_c)
   KLMA_30617_sp [endoplasmic reticulum] => KLMA 30617 sp [cytoplasm]

9904. KLMA_30617_M9_Survaliancecplx formation of misfoled protein_Yos9p_Hrd1p_Hrd3p (KLMA_30617_ERADL_sec_Sbh1p_Sss1p_Ssh1p_Cdc48p_Ubx2p_Ufd1p_Npl4p_complex)
   8 Ubiquitin for Transfer [cytoplasm] + KLMA_30617_M9_misf_G5 [endoplasmic reticulum] => 8 Ubiquitin [cytoplasm] + KLMA 30617 M9 misf G6 [cytoplasm]

9905. KLMA 30617 M9 ERAD sec Dsk2p Rad23p Png1p Uba1p complex (KLMA_30617_ERAD7A_sec_Dsk2p_Rad23p_Png1p_Uba1p_complex)
   KLMA 30617 M9 misf G6 [cytoplasm] => 4 N-acetyl-alpha-D-glucosamine 1-phosphate [cytoplasm] + 14 D-mannose [endoplasmic reticulum] + KLMA 30617 misfolding [cytoplasm]

9906. KLMA 30617 M8 GNG G4 mature LDSV Arf1p Sec3p Sec5p Sec6p Sec8p Sec10p Sec15p Exo70p Exo84p Sec4p Chc1p Clc1p (KLMA_30617_LDSV_sec_Arf1p_Sec3p_Sec5p_Sec6p_Sec8p_Sec10p_Sec15p_Exo70p_Exo84p_Sec4p_Chc1p_Clc1p_complex)
   H2O [cytoplasm] + GTP [cytoplasm] + KLMA 30617 M8 GNG G4 mature[Golgi] [Golgi] => H+ [cytoplasm] + phosphate [cytoplasm] + GDP [cytoplasm] + KLMA_30617_folding [cell envelope]

9907. r_1631_6_fwd_complex_formation
   KLMA_30617_folding [cell envelope] => r 1631 6 fwd complex [cytoplasm]

9908. r_1631_6_rvs_complex_formation
   KLMA_30617_folding [cell envelope] => r 1631 6 rvs complex [cytoplasm]

9909. Importing KLMA_30631 into m (KLMA_30631_importing_m)
   KLMA 30631 peptide [cytoplasm] => KLMA 30631 peptide [mitochondrion]

9910. export KLMA_30631 subunit from m (KLMA_30631_subunit_export_m)
   KLMA 30631 subunit [mitochondrion] => KLMA 30631 subunit [cytoplasm]

9911. Importing KLMA_30640 into p (KLMA_30640_importing_p)
   KLMA 30640 peptide [cytoplasm] => KLMA 30640 peptide [peroxisome]

9912. export KLMA_30640 subunit from p (KLMA_30640_subunit_export_p)
   KLMA 30640 subunit [peroxisome] => KLMA 30640 subunit [cytoplasm]

9913. Importing KLMA_30654 into m (KLMA_30654_importing_m)
   KLMA 30654 peptide [cytoplasm] => KLMA 30654 peptide [mitochondrion]

9914. export KLMA_30654 subunit from m (KLMA_30654_subunit_export_m)
   KLMA 30654 subunit [mitochondrion] => KLMA 30654 subunit [cytoplasm]

9915. Importing KLMA_30672 into v (KLMA_30672_importing_v)
   KLMA 30672 peptide [cytoplasm] => KLMA 30672 peptide [vacuole]

9916. export KLMA_30672 subunit from v (KLMA_30672_subunit_export_v)
   KLMA 30672 subunit [vacuole] => KLMA 30672 subunit [cytoplasm]

9917. Importing KLMA_30679 into m (KLMA_30679_importing_m)
   KLMA 30679 peptide [cytoplasm] => KLMA 30679 peptide [mitochondrion]

9918. export KLMA_30679 subunit from m (KLMA_30679_subunit_export_m)
   KLMA 30679 subunit [mitochondrion] => KLMA 30679 subunit [cytoplasm]

9919. Importing KLMA_30695 into m (KLMA_30695_importing_m)
   KLMA 30695 peptide [cytoplasm] => KLMA 30695 peptide [mitochondrion]

9920. export KLMA_30695 subunit from m (KLMA_30695_subunit_export_m)
   KLMA 30695 subunit [mitochondrion] => KLMA 30695 subunit [cytoplasm]

9921. Importing KLMA_30722 into m (KLMA_30722_importing_m)
   KLMA 30722 peptide [cytoplasm] => KLMA 30722 peptide [mitochondrion]

9922. export KLMA_30722 subunit from m (KLMA_30722_subunit_export_m)
   KLMA 30722 subunit [mitochondrion] => KLMA 30722 subunit [cytoplasm]

9923. KLMA_30728_Post_translation_PSTA_sec_BIP_NEFS_complex
   14 ATP [cytoplasm] + 14 H2O [cytoplasm] + KLMA 30728 translocate 3 [cytoplasm] => 14 H+ [cytoplasm] + 14 ADP [cytoplasm] + 14 phosphate [cytoplasm] + KLMA_30728 [endoplasmic reticulum]

9924. KLMA_30728_Survaliancecplx formation of misfoled protein_Yos9p_Hrd1p_Hrd3p (KLMA_30728_ERADL_sec_Sbh1p_Sss1p_Ssh1p_Cdc48p_Ubx2p_Ufd1p_Npl4p_complex)
   8 Ubiquitin for Transfer [cytoplasm] + KLMA_30728_misf_G5 [endoplasmic reticulum] => 8 Ubiquitin [cytoplasm] + KLMA 30728 misf G6 [cytoplasm]

9925. KLMA 30728 mature LDSV Arf1p Sec3p Sec5p Sec6p Sec8p Sec10p Sec15p Exo70p Exo84p Sec4p Chc1p Clc1p (KLMA_30728_LDSV_sec_Arf1p_Sec3p_Sec5p_Sec6p_Sec8p_Sec10p_Sec15p_Exo70p_Exo84p_Sec4p_Chc1p_Clc1p_complex)
   H2O [cytoplasm] + GTP [cytoplasm] + KLMA 30728 mature[Golgi] [Golgi] => H+ [cytoplasm] + phosphate [cytoplasm] + GDP [cytoplasm] + KLMA_30728_folding [cell envelope]

9926. r_1321_16_fwd_complex_formation
   KLMA_30728_folding [cell envelope] => r 1321 16 fwd complex [cytoplasm]

9927. r_1321_16_rvs_complex_formation
   KLMA_30728_folding [cell envelope] => r 1321 16 rvs complex [cytoplasm]

9928. r_1323_16_fwd_complex_formation
   KLMA_30728_folding [cell envelope] => r 1323 16 fwd complex [cytoplasm]

9929. r_1323_16_rvs_complex_formation
   KLMA_30728_folding [cell envelope] => r 1323 16 rvs complex [cytoplasm]

9930. r_1324_16_fwd_complex_formation
   KLMA_30728_folding [cell envelope] => r 1324 16 fwd complex [cytoplasm]

9931. r_1324_16_rvs_complex_formation
   KLMA_30728_folding [cell envelope] => r 1324 16 rvs complex [cytoplasm]

9932. r_1331_16_fwd_complex_formation
   KLMA_30728_folding [cell envelope] => r 1331 16 fwd complex [cytoplasm]

9933. r_1331_16_rvs_complex_formation
   KLMA_30728_folding [cell envelope] => r 1331 16 rvs complex [cytoplasm]

9934. r_1334_16_fwd_complex_formation
   KLMA_30728_folding [cell envelope] => r 1334 16 fwd complex [cytoplasm]

9935. r_1334_16_rvs_complex_formation
   KLMA_30728_folding [cell envelope] => r 1334 16 rvs complex [cytoplasm]

9936. r_1335_16_fwd_complex_formation
   KLMA_30728_folding [cell envelope] => r 1335 16 fwd complex [cytoplasm]

9937. r_1335_16_rvs_complex_formation
   KLMA_30728_folding [cell envelope] => r 1335 16 rvs complex [cytoplasm]

9938. r_1336_16_fwd_complex_formation
   KLMA_30728_folding [cell envelope] => r 1336 16 fwd complex [cytoplasm]

9939. r_1336_16_rvs_complex_formation
   KLMA_30728_folding [cell envelope] => r 1336 16 rvs complex [cytoplasm]

9940. r_1337_16_fwd_complex_formation
   KLMA_30728_folding [cell envelope] => r 1337 16 fwd complex [cytoplasm]

9941. r_1337_16_rvs_complex_formation
   KLMA_30728_folding [cell envelope] => r 1337 16 rvs complex [cytoplasm]

9942. r_1338_16_fwd_complex_formation
   KLMA_30728_folding [cell envelope] => r 1338 16 fwd complex [cytoplasm]

9943. r_1338_16_rvs_complex_formation
   KLMA_30728_folding [cell envelope] => r 1338 16 rvs complex [cytoplasm]

9944. r_1339_16_fwd_complex_formation
   KLMA_30728_folding [cell envelope] => r 1339 16 fwd complex [cytoplasm]

9945. r_1339_16_rvs_complex_formation
   KLMA_30728_folding [cell envelope] => r 1339 16 rvs complex [cytoplasm]

9946. r_1343_16_fwd_complex_formation
   KLMA_30728_folding [cell envelope] => r 1343 16 fwd complex [cytoplasm]

9947. r_1343_16_rvs_complex_formation
   KLMA_30728_folding [cell envelope] => r 1343 16 rvs complex [cytoplasm]

9948. r_1344_16_fwd_complex_formation
   KLMA_30728_folding [cell envelope] => r 1344 16 fwd complex [cytoplasm]

9949. r_1344_16_rvs_complex_formation
   KLMA_30728_folding [cell envelope] => r 1344 16 rvs complex [cytoplasm]

9950. r_1350_16_fwd_complex_formation
   KLMA_30728_folding [cell envelope] => r 1350 16 fwd complex [cytoplasm]

9951. r_1350_16_rvs_complex_formation
   KLMA_30728_folding [cell envelope] => r 1350 16 rvs complex [cytoplasm]

9952. r_1355_16_fwd_complex_formation
   KLMA_30728_folding [cell envelope] => r 1355 16 fwd complex [cytoplasm]

9953. r_1355_16_rvs_complex_formation
   KLMA_30728_folding [cell envelope] => r 1355 16 rvs complex [cytoplasm]

9954. r_1380_14_fwd_complex_formation
   KLMA_30728_folding [cell envelope] => r 1380 14 fwd complex [cytoplasm]

9955. r_1380_14_rvs_complex_formation
   KLMA_30728_folding [cell envelope] => r 1380 14 rvs complex [cytoplasm]

9956. r_1381_14_fwd_complex_formation
   KLMA_30728_folding [cell envelope] => r 1381 14 fwd complex [cytoplasm]

9957. r_1381_14_rvs_complex_formation
   KLMA_30728_folding [cell envelope] => r 1381 14 rvs complex [cytoplasm]

9958. r_1382_17_fwd_complex_formation
   KLMA_30728_folding [cell envelope] => r 1382 17 fwd complex [cytoplasm]

9959. r_1382_17_rvs_complex_formation
   KLMA_30728_folding [cell envelope] => r 1382 17 rvs complex [cytoplasm]

9960. r_1390_16_fwd_complex_formation
   KLMA_30728_folding [cell envelope] => r 1390 16 fwd complex [cytoplasm]

9961. r_1390_16_rvs_complex_formation
   KLMA_30728_folding [cell envelope] => r 1390 16 rvs complex [cytoplasm]

9962. r_1398_16_fwd_complex_formation
   KLMA_30728_folding [cell envelope] => r 1398 16 fwd complex [cytoplasm]

9963. r_1398_16_rvs_complex_formation
   KLMA_30728_folding [cell envelope] => r 1398 16 rvs complex [cytoplasm]

9964. r_1562_16_fwd_complex_formation
   KLMA_30728_folding [cell envelope] => r 1562 16 fwd complex [cytoplasm]

9965. r_1562_16_rvs_complex_formation
   KLMA_30728_folding [cell envelope] => r 1562 16 rvs complex [cytoplasm]

9966. r_1568_16_fwd_complex_formation
   KLMA_30728_folding [cell envelope] => r 1568 16 fwd complex [cytoplasm]

9967. r_1568_16_rvs_complex_formation
   KLMA_30728_folding [cell envelope] => r 1568 16 rvs complex [cytoplasm]

9968. r_1569_16_fwd_complex_formation
   KLMA_30728_folding [cell envelope] => r 1569 16 fwd complex [cytoplasm]

9969. r_1569_16_rvs_complex_formation
   KLMA_30728_folding [cell envelope] => r 1569 16 rvs complex [cytoplasm]

9970. r_1585_16_fwd_complex_formation
   KLMA_30728_folding [cell envelope] => r 1585 16 fwd complex [cytoplasm]

9971. r_1585_16_rvs_complex_formation
   KLMA_30728_folding [cell envelope] => r 1585 16 rvs complex [cytoplasm]

9972. r_1586_16_fwd_complex_formation
   KLMA_30728_folding [cell envelope] => r 1586 16 fwd complex [cytoplasm]

9973. r_1586_16_rvs_complex_formation
   KLMA_30728_folding [cell envelope] => r 1586 16 rvs complex [cytoplasm]

9974. r_1588_16_fwd_complex_formation
   KLMA_30728_folding [cell envelope] => r 1588 16 fwd complex [cytoplasm]

9975. r_1588_16_rvs_complex_formation
   KLMA_30728_folding [cell envelope] => r 1588 16 rvs complex [cytoplasm]

9976. KLMA_40003 Signal peptidase (KLMA_40003_co_translation_TC_sec_SPC_complex)
   H2O [cytoplasm] + KLMA 40003 translocate 3 [cytoplasm] => KLMA_40003 [endoplasmic reticulum] + KLMA_40003_sp [endoplasmic reticulum]

9977. KLMA_40003_export sp to cytosol (KLMA_40003_export_sp_to_c)
   KLMA_40003_sp [endoplasmic reticulum] => KLMA 40003 sp [cytoplasm]

9978. KLMA_40003_GPI_G6_OG_M1_M9_Survaliancecplx formation of misfoled protein_Yos9p_Hrd1p_Hrd3p (KLMA_40003_ERADL_sec_Sbh1p_Sss1p_Ssh1p_Cdc48p_Ubx2p_Ufd1p_Npl4p_complex)
   8 Ubiquitin for Transfer [cytoplasm] + KLMA_40003_GPI_G6_OG_M1_M9_misf_G5 [endoplasmic reticulum] => 8 Ubiquitin [cytoplasm] + KLMA 40003 GPI G6 OG M1 M9 misf G6 [cytoplasm]

9979. KLMA 40003 GPI G6 OG M1 M9 ERAD sec Dsk2p Rad23p Png1p Uba1p complex (KLMA_40003_ERAD7A_sec_Dsk2p_Rad23p_Png1p_Uba1p_complex)
   KLMA 40003 GPI G6 OG M1 M9 misf G6 [cytoplasm] => 22 N-acetyl-alpha-D-glucosamine 1-phosphate [cytoplasm] + 79 D-mannose [endoplasmic reticulum] + KLMA 40003 misfolding [cytoplasm]

9980. KLMA 40003 GPI G6 OG M1 M8 GNG G4 GOG G2 mature HDSVI Arf1p Pep12p Swa2p Chc1p Clc1p Apl4p Apl2p Apm1p Aps1p (KLMA_40003_HDSVI_sec_Arf1p_Pep12p_Swa2p_Chc1p_Clc1p_Apl4p_Apl2p_Apm1p_Aps1p_complex)
   H2O [cytoplasm] + GTP [cytoplasm] + KLMA 40003 GPI G6 OG M1 M8 GNG G4 GOG G2 mature[Golgi] [Golgi] => H+ [cytoplasm] + phosphate [cytoplasm] + GDP [cytoplasm] + KLMA_40003_GPI_G6_OG_M1_M8_GNG_G4_GOG_G2_mature [cell envelope]

9981. KLMA 40003 GPI G6 OG M1 M8 GNG G4 GOG G2 mature HDSVII Vps1p Chc1p Clc1p (KLMA_40003_HDSVII_sec_Vps1p_Chc1p_Clc1p_complex)
   H2O [cytoplasm] + GTP [cytoplasm] + KLMA_40003_GPI_G6_OG_M1_M8_GNG_G4_GOG_G2_mature [cell envelope] => H+ [cytoplasm] + phosphate [cytoplasm] + GDP [cytoplasm] + KLMA 40003 folding [extracellular]

9982. r_0936_1_complex_formation
   KLMA 40003 folding [extracellular] => r 0936 1 complex [cytoplasm]

9983. r_1180_1_complex_formation
   KLMA 40003 folding [extracellular] => r 1180 1 complex [cytoplasm]

9984. KLMA_40006_Post_translation_PSTA_sec_BIP_NEFS_complex
   13 ATP [cytoplasm] + 13 H2O [cytoplasm] + KLMA 40006 translocate 3 [cytoplasm] => 13 H+ [cytoplasm] + 13 ADP [cytoplasm] + 13 phosphate [cytoplasm] + KLMA_40006 [endoplasmic reticulum]

9985. KLMA_40006_Survaliancecplx formation of misfoled protein_Yos9p_Hrd1p_Hrd3p (KLMA_40006_ERADL_sec_Sbh1p_Sss1p_Ssh1p_Cdc48p_Ubx2p_Ufd1p_Npl4p_complex)
   8 Ubiquitin for Transfer [cytoplasm] + KLMA_40006_misf_G5 [endoplasmic reticulum] => 8 Ubiquitin [cytoplasm] + KLMA 40006 misf G6 [cytoplasm]

9986. KLMA 40006 mature LDSV Arf1p Sec3p Sec5p Sec6p Sec8p Sec10p Sec15p Exo70p Exo84p Sec4p Chc1p Clc1p (KLMA_40006_LDSV_sec_Arf1p_Sec3p_Sec5p_Sec6p_Sec8p_Sec10p_Sec15p_Exo70p_Exo84p_Sec4p_Chc1p_Clc1p_complex)
   H2O [cytoplasm] + GTP [cytoplasm] + KLMA 40006 mature[Golgi] [Golgi] => H+ [cytoplasm] + phosphate [cytoplasm] + GDP [cytoplasm] + KLMA_40006_folding [cell envelope]

9987. r_1310_6_fwd_complex_formation
   KLMA_40006_folding [cell envelope] => r 1310 6 fwd complex [cytoplasm]

9988. r_1310_6_rvs_complex_formation
   KLMA_40006_folding [cell envelope] => r 1310 6 rvs complex [cytoplasm]

9989. r_1360_6_fwd_complex_formation
   KLMA_40006_folding [cell envelope] => r 1360 6 fwd complex [cytoplasm]

9990. r_1360_6_rvs_complex_formation
   KLMA_40006_folding [cell envelope] => r 1360 6 rvs complex [cytoplasm]

9991. r_1478_14_fwd_complex_formation
   KLMA_40006_folding [cell envelope] => r 1478 14 fwd complex [cytoplasm]

9992. r_1478_14_rvs_complex_formation
   KLMA_40006_folding [cell envelope] => r 1478 14 rvs complex [cytoplasm]

9993. KLMA_40009 Signal peptidase (KLMA_40009_co_translation_TC_sec_SPC_complex)
   H2O [cytoplasm] + KLMA 40009 translocate 3 [cytoplasm] => KLMA_40009 [endoplasmic reticulum] + KLMA_40009_sp [endoplasmic reticulum]

9994. KLMA_40009_ERNG_NG_OSTC_complex ER N-glycosylation (KLMA_40009_ERNG_NG_sec_OSTC_complex)
   2 Glucose(3)Mannose(9)GlucoseNAc(2)-PP-dolichol [endoplasmic reticulum] + KLMA_40009 [endoplasmic reticulum] => 2 dolichyl phosphate[endoplasmic reticulum] + KLMA_40009_G3M9 [endoplasmic reticulum]

9995. KLMA_40009_export sp to cytosol (KLMA_40009_export_sp_to_c)
   KLMA_40009_sp [endoplasmic reticulum] => KLMA 40009 sp [cytoplasm]

9996. KLMA_40009_M9_Survaliancecplx formation of misfoled protein_Yos9p_Hrd1p_Hrd3p (KLMA_40009_ERADL_sec_Sbh1p_Sss1p_Ssh1p_Cdc48p_Ubx2p_Ufd1p_Npl4p_complex)
   8 Ubiquitin for Transfer [cytoplasm] + KLMA_40009_M9_misf_G5 [endoplasmic reticulum] => 8 Ubiquitin [cytoplasm] + KLMA 40009 M9 misf G6 [cytoplasm]

9997. KLMA 40009 M9 ERAD sec Dsk2p Rad23p Png1p Uba1p complex (KLMA_40009_ERAD7A_sec_Dsk2p_Rad23p_Png1p_Uba1p_complex)
   KLMA 40009 M9 misf G6 [cytoplasm] => 4 N-acetyl-alpha-D-glucosamine 1-phosphate [cytoplasm] + 14 D-mannose [endoplasmic reticulum] + KLMA 40009 misfolding [cytoplasm]

9998. KLMA 40009 M8 GNG G4 mature LDSV Arf1p Sec3p Sec5p Sec6p Sec8p Sec10p Sec15p Exo70p Exo84p Sec4p Chc1p Clc1p (KLMA_40009_LDSV_sec_Arf1p_Sec3p_Sec5p_Sec6p_Sec8p_Sec10p_Sec15p_Exo70p_Exo84p_Sec4p_Chc1p_Clc1p_complex)
   H2O [cytoplasm] + GTP [cytoplasm] + KLMA 40009 M8 GNG G4 mature[Golgi] [Golgi] => H+ [cytoplasm] + phosphate [cytoplasm] + GDP [cytoplasm] + KLMA_40009_folding [cell envelope]

9999. r_1314_2_fwd_complex_formation
   KLMA_40009_folding [cell envelope] => r 1314 2 fwd complex [cytoplasm]

10000. r_1314_2_rvs_complex_formation
   KLMA_40009_folding [cell envelope] => r 1314 2 rvs complex [cytoplasm]

10001. KLMA_40019 Signal peptidase (KLMA_40019_co_translation_TC_sec_SPC_complex)
   H2O [cytoplasm] + KLMA 40019 translocate 3 [cytoplasm] => KLMA_40019 [endoplasmic reticulum] + KLMA_40019_sp [endoplasmic reticulum]

10002. KLMA_40019_ERNG_NG_OSTC_complex ER N-glycosylation (KLMA_40019_ERNG_NG_sec_OSTC_complex)
   6 Glucose(3)Mannose(9)GlucoseNAc(2)-PP-dolichol [endoplasmic reticulum] + KLMA_40019 [endoplasmic reticulum] => 6 dolichyl phosphate[endoplasmic reticulum] + KLMA_40019_G3M9 [endoplasmic reticulum]

10003. KLMA_40019_export sp to cytosol (KLMA_40019_export_sp_to_c)
   KLMA_40019_sp [endoplasmic reticulum] => KLMA 40019 sp [cytoplasm]

10004. KLMA_40019_M9_Survaliancecplx formation of misfoled protein_Yos9p_Hrd1p_Hrd3p (KLMA_40019_ERADL_sec_Sbh1p_Sss1p_Ssh1p_Cdc48p_Ubx2p_Ufd1p_Npl4p_complex)
   8 Ubiquitin for Transfer [cytoplasm] + KLMA_40019_M9_misf_G5 [endoplasmic reticulum] => 8 Ubiquitin [cytoplasm] + KLMA 40019 M9 misf G6 [cytoplasm]

10005. KLMA 40019 M9 ERAD sec Dsk2p Rad23p Png1p Uba1p complex (KLMA_40019_ERAD7A_sec_Dsk2p_Rad23p_Png1p_Uba1p_complex)
   KLMA 40019 M9 misf G6 [cytoplasm] => 12 N-acetyl-alpha-D-glucosamine 1-phosphate [cytoplasm] + 42 D-mannose [endoplasmic reticulum] + KLMA 40019 misfolding [cytoplasm]

10006. KLMA 40019 M8 GNG G4 mature LDSV Arf1p Sec3p Sec5p Sec6p Sec8p Sec10p Sec15p Exo70p Exo84p Sec4p Chc1p Clc1p (KLMA_40019_LDSV_sec_Arf1p_Sec3p_Sec5p_Sec6p_Sec8p_Sec10p_Sec15p_Exo70p_Exo84p_Sec4p_Chc1p_Clc1p_complex)
   H2O [cytoplasm] + GTP [cytoplasm] + KLMA 40019 M8 GNG G4 mature[Golgi] [Golgi] => H+ [cytoplasm] + phosphate [cytoplasm] + GDP [cytoplasm] + KLMA_40019_folding [cell envelope]

10007. r_1310_13_fwd_complex_formation
   KLMA_40019_folding [cell envelope] => r 1310 13 fwd complex [cytoplasm]

10008. r_1310_13_rvs_complex_formation
   KLMA_40019_folding [cell envelope] => r 1310 13 rvs complex [cytoplasm]

10009. r_1360_13_fwd_complex_formation
   KLMA_40019_folding [cell envelope] => r 1360 13 fwd complex [cytoplasm]

10010. r_1360_13_rvs_complex_formation
   KLMA_40019_folding [cell envelope] => r 1360 13 rvs complex [cytoplasm]

10011. r_1478_27_fwd_complex_formation
   KLMA_40019_folding [cell envelope] => r 1478 27 fwd complex [cytoplasm]

10012. r_1478_27_rvs_complex_formation
   KLMA_40019_folding [cell envelope] => r 1478 27 rvs complex [cytoplasm]

10013. Importing KLMA_40047 into m (KLMA_40047_importing_m)
   KLMA 40047 peptide [cytoplasm] => KLMA 40047 peptide [mitochondrion]

10014. export KLMA_40047 subunit from m (KLMA_40047_subunit_export_m)
   KLMA 40047 subunit [mitochondrion] => KLMA 40047 subunit [cytoplasm]

10015. KLMA_40070 Signal peptidase (KLMA_40070_co_translation_TC_sec_SPC_complex)
   H2O [cytoplasm] + KLMA 40070 translocate 3 [cytoplasm] => KLMA_40070 [endoplasmic reticulum] + KLMA_40070_sp [endoplasmic reticulum]

10016. KLMA_40070_export sp to cytosol (KLMA_40070_export_sp_to_c)
   KLMA_40070_sp [endoplasmic reticulum] => KLMA 40070 sp [cytoplasm]

10017. KLMA_40070_GPI_G6_M9_Survaliancecplx formation of misfoled protein_Yos9p_Hrd1p_Hrd3p (KLMA_40070_ERADL_sec_Sbh1p_Sss1p_Ssh1p_Cdc48p_Ubx2p_Ufd1p_Npl4p_complex)
   8 Ubiquitin for Transfer [cytoplasm] + KLMA_40070_GPI_G6_M9_misf_G5 [endoplasmic reticulum] => 8 Ubiquitin [cytoplasm] + KLMA 40070 GPI G6 M9 misf G6 [cytoplasm]

10018. KLMA 40070 GPI G6 M9 ERAD sec Dsk2p Rad23p Png1p Uba1p complex (KLMA_40070_ERAD7A_sec_Dsk2p_Rad23p_Png1p_Uba1p_complex)
   KLMA 40070 GPI G6 M9 misf G6 [cytoplasm] => 8 N-acetyl-alpha-D-glucosamine 1-phosphate [cytoplasm] + 28 D-mannose [endoplasmic reticulum] + KLMA 40070 misfolding [cytoplasm]

10019. KLMA 40070 GPI G6 M8 GNG G4 mature CPYI Gga1p Gga2p Arf1p Apl4p Apl2p Apm1p Aps1p Chc1p Clc1p Pep12p Vps45p Vps5p Swa2p (KLMA_40070_CPYI_sec_Gga1p_Gga2p_Arf1p_Apl4p_Apl2p_Apm1p_Aps1p_Chc1p_Clc1p_Pep12p_Vps45p_Vps5p_Swa2p_complex)
   4 H2O [cytoplasm] + 4 GTP [cytoplasm] + KLMA 40070 GPI G6 M8 GNG G4 mature[Golgi] [Golgi] => 4 H+ [cytoplasm] + 4 phosphate [cytoplasm] + 4 GDP [cytoplasm] + KLMA 40070 GPI G6 M8 GNG G4 mature CPY G1 [vacuole]

10020. KLMA 40070 GPI G6 M8 GNG G4 mature CPYII Vps4p Vps27p Apl6p Aps3p Apm3p Apl5p Vam3p (KLMA_40070_CPYII_sec_Vps4p_Vps27p_Apl6p_Aps3p_Apm3p_Apl5p_Vam3p_complex)
   ATP [cytoplasm] + H2O [cytoplasm] + KLMA 40070 GPI G6 M8 GNG G4 mature CPY G1 [vacuole] => H+ [cytoplasm] + ADP [cytoplasm] + phosphate [cytoplasm] + KLMA 40070 folding [vacuole]

10021. r_1353_4_complex_formation
   KLMA 40070 folding [vacuole] => r 1353 4 complex [cytoplasm]

10022. Importing KLMA_40083 into p (KLMA_40083_importing_p)
   KLMA 40083 peptide [cytoplasm] => KLMA 40083 peptide [peroxisome]

10023. export KLMA_40083 subunit from p (KLMA_40083_subunit_export_p)
   KLMA 40083 subunit [peroxisome] => KLMA 40083 subunit [cytoplasm]

10024. KLMA_40084 Signal peptidase (KLMA_40084_co_translation_TC_sec_SPC_complex)
   H2O [cytoplasm] + KLMA 40084 translocate 3 [cytoplasm] => KLMA_40084 [endoplasmic reticulum] + KLMA_40084_sp [endoplasmic reticulum]

10025. KLMA_40084_ERNG_NG_OSTC_complex ER N-glycosylation (KLMA_40084_ERNG_NG_sec_OSTC_complex)
   4 Glucose(3)Mannose(9)GlucoseNAc(2)-PP-dolichol [endoplasmic reticulum] + KLMA_40084 [endoplasmic reticulum] => 4 dolichyl phosphate[endoplasmic reticulum] + KLMA_40084_G3M9 [endoplasmic reticulum]

10026. KLMA_40084_export sp to cytosol (KLMA_40084_export_sp_to_c)
   KLMA_40084_sp [endoplasmic reticulum] => KLMA 40084 sp [cytoplasm]

10027. KLMA_40084_M9_Survaliancecplx formation of misfoled protein_Yos9p_Hrd1p_Hrd3p (KLMA_40084_ERADL_sec_Sbh1p_Sss1p_Ssh1p_Cdc48p_Ubx2p_Ufd1p_Npl4p_complex)
   8 Ubiquitin for Transfer [cytoplasm] + KLMA_40084_M9_misf_G5 [endoplasmic reticulum] => 8 Ubiquitin [cytoplasm] + KLMA 40084 M9 misf G6 [cytoplasm]

10028. KLMA 40084 M9 ERAD sec Dsk2p Rad23p Png1p Uba1p complex (KLMA_40084_ERAD7A_sec_Dsk2p_Rad23p_Png1p_Uba1p_complex)
   KLMA 40084 M9 misf G6 [cytoplasm] => 8 N-acetyl-alpha-D-glucosamine 1-phosphate [cytoplasm] + 28 D-mannose [endoplasmic reticulum] + KLMA 40084 misfolding [cytoplasm]

10029. KLMA 40084 M8 GNG G4 mature LDSV Arf1p Sec3p Sec5p Sec6p Sec8p Sec10p Sec15p Exo70p Exo84p Sec4p Chc1p Clc1p (KLMA_40084_LDSV_sec_Arf1p_Sec3p_Sec5p_Sec6p_Sec8p_Sec10p_Sec15p_Exo70p_Exo84p_Sec4p_Chc1p_Clc1p_complex)
   H2O [cytoplasm] + GTP [cytoplasm] + KLMA 40084 M8 GNG G4 mature[Golgi] [Golgi] => H+ [cytoplasm] + phosphate [cytoplasm] + GDP [cytoplasm] + KLMA_40084_folding [cell envelope]

10030. r_1414_8_fwd_complex_formation
   KLMA_40084_folding [cell envelope] => r 1414 8 fwd complex [cytoplasm]

10031. r_1414_8_rvs_complex_formation
   KLMA_40084_folding [cell envelope] => r 1414 8 rvs complex [cytoplasm]

10032. r_1415_20_fwd_complex_formation
   KLMA_40084_folding [cell envelope] => r 1415 20 fwd complex [cytoplasm]

10033. r_1415_20_rvs_complex_formation
   KLMA_40084_folding [cell envelope] => r 1415 20 rvs complex [cytoplasm]

10034. r_1425_22_fwd_complex_formation
   KLMA_40084_folding [cell envelope] => r 1425 22 fwd complex [cytoplasm]

10035. r_1425_22_rvs_complex_formation
   KLMA_40084_folding [cell envelope] => r 1425 22 rvs complex [cytoplasm]

10036. r_1435_20_fwd_complex_formation
   KLMA_40084_folding [cell envelope] => r 1435 20 fwd complex [cytoplasm]

10037. r_1435_20_rvs_complex_formation
   KLMA_40084_folding [cell envelope] => r 1435 20 rvs complex [cytoplasm]

10038. r_1436_20_fwd_complex_formation
   KLMA_40084_folding [cell envelope] => r 1436 20 fwd complex [cytoplasm]

10039. r_1436_20_rvs_complex_formation
   KLMA_40084_folding [cell envelope] => r 1436 20 rvs complex [cytoplasm]

10040. r_1441_20_fwd_complex_formation
   KLMA_40084_folding [cell envelope] => r 1441 20 fwd complex [cytoplasm]

10041. r_1441_20_rvs_complex_formation
   KLMA_40084_folding [cell envelope] => r 1441 20 rvs complex [cytoplasm]

10042. r_1447_9_fwd_complex_formation
   KLMA_40084_folding [cell envelope] => r 1447 9 fwd complex [cytoplasm]

10043. r_1447_9_rvs_complex_formation
   KLMA_40084_folding [cell envelope] => r 1447 9 rvs complex [cytoplasm]

10044. r_1452_24_fwd_complex_formation
   KLMA_40084_folding [cell envelope] => r 1452 24 fwd complex [cytoplasm]

10045. r_1452_24_rvs_complex_formation
   KLMA_40084_folding [cell envelope] => r 1452 24 rvs complex [cytoplasm]

10046. r_1453_22_fwd_complex_formation
   KLMA_40084_folding [cell envelope] => r 1453 22 fwd complex [cytoplasm]

10047. r_1453_22_rvs_complex_formation
   KLMA_40084_folding [cell envelope] => r 1453 22 rvs complex [cytoplasm]

10048. r_1455_20_fwd_complex_formation
   KLMA_40084_folding [cell envelope] => r 1455 20 fwd complex [cytoplasm]

10049. r_1455_20_rvs_complex_formation
   KLMA_40084_folding [cell envelope] => r 1455 20 rvs complex [cytoplasm]

10050. r_1457_18_fwd_complex_formation
   KLMA_40084_folding [cell envelope] => r 1457 18 fwd complex [cytoplasm]

10051. r_1457_18_rvs_complex_formation
   KLMA_40084_folding [cell envelope] => r 1457 18 rvs complex [cytoplasm]

10052. r_1458_23_fwd_complex_formation
   KLMA_40084_folding [cell envelope] => r 1458 23 fwd complex [cytoplasm]

10053. r_1458_23_rvs_complex_formation
   KLMA_40084_folding [cell envelope] => r 1458 23 rvs complex [cytoplasm]

10054. r_1459_23_fwd_complex_formation
   KLMA_40084_folding [cell envelope] => r 1459 23 fwd complex [cytoplasm]

10055. r_1459_23_rvs_complex_formation
   KLMA_40084_folding [cell envelope] => r 1459 23 rvs complex [cytoplasm]

10056. r_1460_28_fwd_complex_formation
   KLMA_40084_folding [cell envelope] => r 1460 28 fwd complex [cytoplasm]

10057. r_1460_28_rvs_complex_formation
   KLMA_40084_folding [cell envelope] => r 1460 28 rvs complex [cytoplasm]

10058. r_1464_29_fwd_complex_formation
   KLMA_40084_folding [cell envelope] => r 1464 29 fwd complex [cytoplasm]

10059. r_1464_29_rvs_complex_formation
   KLMA_40084_folding [cell envelope] => r 1464 29 rvs complex [cytoplasm]

10060. r_1465_22_fwd_complex_formation
   KLMA_40084_folding [cell envelope] => r 1465 22 fwd complex [cytoplasm]

10061. r_1465_22_rvs_complex_formation
   KLMA_40084_folding [cell envelope] => r 1465 22 rvs complex [cytoplasm]

10062. r_1467_21_fwd_complex_formation
   KLMA_40084_folding [cell envelope] => r 1467 21 fwd complex [cytoplasm]